One subsystem of Streptococcus_pyogenes_MGAS10270_SEED_model (yw595/SEED), a genome-scale metabolic model of Streptococcus pyogenes MGAS10270: 14 reactions and 12 genes.
The model file names no subsystems; reactions are grouped by the subsystem or pathway that their identifiers have in BiGG, VMH, KEGG or MetaCyc, so a group may be only a fragment of its pathway.

reaction | equation | compartment | EC | gene rule | PMID
chorismate:L-glutamine aminotransferase | L-Glutamine + Chorismate ⇌ L-Glutamate + ADC | cytosol | 2.6.1.85 | peg.1765 and peg.1766 | -
Tetrahydrofolate:L-glutamate gamma-ligase (ADP-forming) | ATP + L-Glutamate + Tetrahydrofolate → ADP + Phosphate + H+ + THF-L-glutamate | cytosol | 6.3.2.17 | (peg.684) or (peg.936) | -
7,8-dihydropteroate:L-glutamate ligase (ADP-forming) | ATP + L-Glutamate + Dihydropteroate → ADP + Phosphate + H+ + Dihydrofolate | cytosol | 6.3.2.17 | (peg.684) or (peg.936) | -
5,6,7,8-Tetrahydrofolate:NADP+ oxidoreductase | NADP + Tetrahydrofolate ⇌ NADPH + H+ + Dihydrofolate | cytosol | 1.5.1.3 | peg.747 | -
Dihydrofolate:NADP+ oxidoreductase | NADP + Dihydrofolate ⇌ NADPH + H+ + Folate | cytosol | 1.5.1.3 | peg.747 | -
4-amino-4-deoxychorismate pyruvate-lyase | ADC → Pyruvate + H+ + ABEE | cytosol | 4.1.3.38 | peg.1765 | -
2-Amino-4-hydroxy-6-hydroxymethyl-7,8-dihydropteridine:4- | ABEE + 6-hydroxymethyl dihydropterin ⇌ H2O + Dihydropteroate | cytosol | 2.5.1.15 | peg.938 | -
2-Amino-4-hydroxy-6-hydroxymethyl-7,8-dihydropteridine- | ABEE + 2-Amino-4-hydroxy-6-hydroxymethyl-7-8-dihydropteridinediphosphate → PPi + Dihydropteroate | cytosol | 2.5.1.15 | peg.938 | -
2-Amino-4-hydroxy-6-(D-erythro-1,2,3-trihydroxypropyl)-7,8- | Dihydroneopterin ⇌ Glycolaldehyde + 6-hydroxymethyl dihydropterin | cytosol | 4.1.2.25 | peg.939 | -
ATP:2-amino-4-hydroxy-6-hydroxymethyl-7,8-dihydropteridine | ATP + 6-hydroxymethyl dihydropterin ⇌ AMP + 2-Amino-4-hydroxy-6-hydroxymethyl-7-8-dihydropteridinediphosphate | cytosol | 2.7.6.3 | peg.940 | -
5,10-Methylenetetrahydrofolate:glycine hydroxymethyltransferase | H2O + Glycine + 5-10-Methylenetetrahydrofolate ⇌ L-Serine + Tetrahydrofolate | cytosol | 2.1.2.1 | peg.981 | -
Formate:tetrahydrofolate ligase (ADP-forming) | ATP + Formate + Tetrahydrofolate ⇌ ADP + Phosphate + 10-Formyltetrahydrofolate | cytosol | 3.5.4.9 | (peg.1041) or (peg.1840) | -
5,10-Methenyltetrahydrofolate 5-hydrolase(decyclizing) | H2O + 5-10-Methenyltetrahydrofolate ⇌ H+ + 10-Formyltetrahydrofolate | cytosol | 6.3.4.3 | (peg.1041) or (peg.1250) or (peg.1840) | -
5,10-methylenetetrahydrofolate:NADP+ oxidoreductase | NADP + 5-10-Methylenetetrahydrofolate ⇌ NADPH + 5-10-Methenyltetrahydrofolate | cytosol | 1.5.1.5 | peg.1250 | -

Subsystem: Folate Biosynthesis